L-serine biosynthesis I in an organism or community that the file does not name
Subsystem of filtered-Reactions.tbl (DriesClose/Validation-PaRMMoSaHN), a genome-scale metabolic model of an organism or community that the file does not name. It holds 4 reactions and 2 genes.

- H2O + phosphoserine => Phosphate + L-Serine in the cytosol. O-phospho-L-serine phosphohydrolase (EC 3.1.3.3), encoded by MAHDIM_03525.
- H2O + D-O-Phosphoserine => Phosphate + D-Serine in the cytosol. D-O-Phosphoserine phosphohydrolase (EC 3.1.3.3), encoded by MAHDIM_03525.
- 2-Oxoglutarate + phosphoserine <=> L-Glutamate + 3-Phosphonooxypyruvate in the cytosol. 3-Phosphoserine:2-oxoglutarate aminotransferase (EC 2.6.1.52), encoded by MAHDIM_03515.
- 2-Oxoglutarate + 4-(Phosphonooxy)-threonine <=> L-Glutamate + 2-Oxo-3-hydroxy-4-phosphobutanoate in the cytosol. O-Phospho-4-hydroxy-L-threonine:2-oxoglutarate aminotransferase (EC 2.6.1.52), encoded by MAHDIM_03515.